One subsystem of Gut microbiome atlas model msp_0008, a genome-scale metabolic model of Bacteroides intestinalis (metagenomic species pangenome msp_0008): 14 reactions.
The model file names no subsystems; reactions are grouped by the subsystem or pathway that their identifiers have in BiGG, VMH, KEGG or MetaCyc, so a group may be only a fragment of its pathway.

1. acetaldehyde:NAD+ oxidoreductase (CoA-acetylating), EC 1.2.1.10
   NAD + CoA + Acetaldehyde -> NADH + Acetyl-CoA + H+  (cytosol)

2. L-Phenylalanine:2-oxoglutarate aminotransferase, EC 2.6.1.1, 2.6.1.1, 2.6.1.9, 2.6.1.5, 2.6.1.57, 2.6.1.58, 2.6.1.9
   2-Oxoglutarate + L-Phenylalanine <-> L-Glutamate + Phenylpyruvate  (cytosol)

3. 4-hydroxy-2-oxopentanoate pyruvate-lyase, EC 4.1.3.39
   Pyruvate + Acetaldehyde <-> 4-Hydroxy-2-oxovalerate  (cytosol)

4. Succinyl-CoA:acetyl-CoA C-acyltransferase, EC 2.3.1.16, 2.3.1.174
   CoA + 3-Oxoadipyl-CoA -> Acetyl-CoA + Succinyl-CoA  (cytosol)

5. N-Benzoylglycine amidohydrolase, EC 3.5.1.32
   H2O + Hippurate <-> Glycine + Benzoate  (cytosol)

6. S-Adenosyl-L-methionine:caffeoyl-CoA 3-O-methyltransferase, EC 2.1.1.104
   S-Adenosyl-L-methionine + Caffeoyl-CoA -> S-Adenosyl-homocysteine + H+ + Feruloyl-CoA  (cytosol)

7. Phenylpropanoate:NAD+ delta2-oxidoreductase, EC 1.3.1.31
   NADH + H+ + (E)-Cinnamate -> NAD + Phenylpropanoate  (cytosol)

8. 3-phenylpropanoate,NADH:oxygen oxidoreductase (2,3-hydroxylating), EC 1.14.12.19, 1.14.12.-
   NADH + O2 + H+ + Phenylpropanoate -> NAD + cis-3-(3-carboxyethyl)-3,5-cyclohexadiene-1,2-diol  (cytosol)

9. 2-phenylacetamide amidohydrolase, EC 3.5.1.4
   H2O + H+ + 2-Phenylacetamide <-> NH3 + PACT  (cytosol)

10. Phenylacetate:CoA ligase, EC 6.2.1.30
   ATP + CoA + PACT -> PPi + AMP + Phenylacetyl-CoA  (cytosol)

11. 2-hydroxy-6-ketonona-2,4-dienedioic acid hydrolase, EC 3.7.1.-
   H2O + 2-Hydroxy-6-oxonona-2,4-diene-1,9-dioate -> Succinate + H+ + Oxopent-4-enoate  (cytosol)

12. trans-Cinnamate,NADH:oxygen oxidoreductase (2,3-hydroxylating), EC 1.14.12.19, 1.14.12.-
   NADH + O2 + H+ + (E)-Cinnamate -> NAD + cis-3-(3-Carboxyethenyl)-3,5-cyclohexadiene-1,2-diol  (cytosol)

13. 2-hydroxy-6-ketononotrienedioate hydrolase, EC 3.7.1.-
   H2O + 2-Hydroxy-6-ketononatrienedioate -> H+ + Fumarate + Oxopent-4-enoate  (cytosol)

14. (S)-3-hydroxyacyl-CoA:NAD+ oxidoreductase, EC 1.1.1.35
   NADH + H+ + 3-Oxoadipyl-CoA -> NAD + (3S)-3-Hydroxyadipyl-CoA  (cytosol)

Subsystem: Phenylalanine metabolism